The Consensus Genome-Scale Metabolic Model of Yeast (hongzhonglu/digital_cell_course): Transport [c, er]
Organism: Saccharomyces cerevisiae S288C
27 reactions and 3 genes.

- 1D-myo-inositol 1-phosphate [endoplasmic reticulum] ⇌ 1D-myo-inositol 1-phosphate [cytoplasm]. 1D-myo-inositol 1-phosphate transport, no gene assigned. MetaNetX MNXR101573.
- ADP [cytoplasm] ⇌ ADP [endoplasmic reticulum]. ADP transport, no gene assigned. MetaNetX MNXR95484.
- ATP [cytoplasm] ⇌ ATP [endoplasmic reticulum]. ATP transport, no gene assigned. MetaNetX MNXR96140.
- carbon dioxide [cytoplasm] ⇌ carbon dioxide [endoplasmic reticulum]. CO2 transport, no gene assigned. MetaNetX MNXR96810.
- coenzyme A [cytoplasm] ⇌ coenzyme A [endoplasmic reticulum]. coenzyme A transport, no gene assigned. MetaNetX MNXR96815.
- dolichyl phosphate [cytoplasm] ⇌ dolichyl phosphate [endoplasmic reticulum]. dolichol phosphate transport, no gene assigned.
- ergosta-5,7,22,24(28)-tetraen-3beta-ol [cytoplasm] ⇌ ergosta-5,7,22,24(28)-tetraen-3beta-ol [endoplasmic reticulum]. ergosta-5,6,22,24,(28)-tetraen-3beta-ol transport, no gene assigned. MetaNetX MNXR97951.
- ergosterol [endoplasmic reticulum] ⇌ ergosterol [cytoplasm]. ergosterol transport, no gene assigned. MetaNetX MNXR97950.
- H+ [cytoplasm] ⇌ H+ [endoplasmic reticulum]. H+ diffusion, no gene assigned. MetaNetX MNXR100765.
- hexacosanoyl-CoA [cytoplasm] ⇌ hexacosanoyl-CoA [endoplasmic reticulum]. hexacosanoyl-CoA transport, no gene assigned. MetaNetX MNXR124347.
- mannan [cytoplasm] ⇌ mannan [endoplasmic reticulum]. mannan transport, no gene assigned. MetaNetX MNXR101396.
- NADP(+) [cytoplasm] ⇌ NADP(+) [endoplasmic reticulum]. NADP(+) transport, no gene assigned. MetaNetX MNXR101896.
- NADPH [cytoplasm] ⇌ NADPH [endoplasmic reticulum]. NADPH transport, no gene assigned. MetaNetX MNXR101894.
- oxygen [cytoplasm] ⇌ oxygen [endoplasmic reticulum]. O2 transport, no gene assigned. MetaNetX MNXR102090.
- palmitoyl-CoA [cytoplasm] ⇌ palmitoyl-CoA [endoplasmic reticulum]. palmitoyl-CoA transport, no gene assigned. MetaNetX MNXR103046.
- squalene [cytoplasm] ⇌ squalene [endoplasmic reticulum]. squalene transport, no gene assigned. MetaNetX MNXR104530.
- (S)-2,3-epoxysqualene [endoplasmic reticulum] ⇌ (S)-2,3-epoxysqualene [cytoplasm]. squalene-2,3-epoxide transport, no gene assigned. MetaNetX MNXR104505.
- tetracosanoyl-CoA [cytoplasm] ⇌ tetracosanoyl-CoA [endoplasmic reticulum]. tetracosanoyl-CoA transport, no gene assigned. MetaNetX MNXR137463.
- H2O [cytoplasm] ⇌ H2O [endoplasmic reticulum]. water diffusion, encoded by AQY2 [YLL052C] or AQY1 [YPR192W]. MetaNetX MNXR98641.
- long-chain base backbone [endoplasmic reticulum] → long-chain base backbone [cytoplasm]. long-chain base transport, no gene assigned. pseudo-reaction part of the SLIMEr formalism (PR #112); units in mg/gDWh
- long-chain base phosphate backbone [endoplasmic reticulum] → long-chain base phosphate backbone [cytoplasm]. long-chain base phosphate transport, no gene assigned. pseudo-reaction part of the SLIMEr formalism (PR #112); units in mg/gDWh
- sulphate [cytoplasm] ⇌ sulphate [endoplasmic reticulum]. Putative sulfate transporter YPR003C, encoded by YPR003C. added after new annotation (PR #142)
- acetate [cytoplasm] ⇌ acetate [endoplasmic reticulum]. acetate transport, no gene assigned. MetaNetX MNXR95431. added after Gapfilling (PR #185); rhea:27814; unknown transporter
- H+ [cytoplasm] + O-phosphoethanolamine [cytoplasm] ⇌ H+ [endoplasmic reticulum] + O-phosphoethanolamine [endoplasmic reticulum]. O-phosphoethanolamine transport, no gene assigned. MetaNetX MNXR135002. added after Gapfilling (PR #185); seed:rxn05716; unknown transporter
- UMP [cytoplasm] ⇌ UMP [endoplasmic reticulum]. UMP transport, no gene assigned. MetaNetX MNXR105127. added after Gapfilling (PR #185); rhea:27926; unknown transporter
- glutathione [cytoplasm] ⇌ glutathione [endoplasmic reticulum]. glutathione transport, no gene assigned. MetaNetX MNXR100449. added after Gapfilling (PR #185); seed:rxn08677; unknown transporter
- UDP-D-glucose [cytoplasm] ⇌ UDP-D-glucose [endoplasmic reticulum]. UDP-D-glucose transport, no gene assigned. MetaNetX MNXR105071. added after Gapfilling (PR #185); seed:rxn09353; unknown transporter